Reactions with no subsystem in Arabidopsis thaliana (part 1 of 5)
Subsystem of ArabidopsisCoreModel (emilpaulitz/PCM), a genome-scale metabolic model of Arabidopsis thaliana. It holds 895 reactions and 681 genes.

reaction | equation | compartment | EC | gene rule | PMID
H/Na translocation | H+ [cytosol] + Sodium [chloroplast] → H+ [chloroplast] + Sodium [cytosol] | several | - | NHD1 [AT3G19490] | -
Pi/H translocation | Orthophosphate [chloroplast] + H+ [cytosol] → H+ [chloroplast] + Orthophosphate [cytosol] | several | - | PHT2;1 [AT3G26570] or PHT4;2 [AT2G38060] or ANTR2 [AT4G00370] or PHT4;5 [AT5G20380] or PHT4;3 [AT3G46980] | -
Pi/H translocation | Orthophosphate [cytosol] + H+ [mitochondrion] → H+ [cytosol] + Orthophosphate [mitochondrion] | several | - | PHT3;1 [AT5G14040] or PHT3;2 [AT3G48850] | -
mitochondrial uncoupling protein (proton translocating) | H+ [mitochondrion] → H+ [cytosol] | several | - | PUMP1 [AT3G54110] or UCP2 [AT5G58970] or AT5G19760 | -
nicotinamide adenine dinucleotide carrier | NAD+ [cytosol] + NADH [peroxisome] → NADH [cytosol] + NAD+ [peroxisome] | several | - | PXN [AT2G39970] | -
DNA pseudoreaction | 1.19467 2-Deoxyadenosine 5-triphosphate + 0.708227 2-Deoxycytidine 5-triphosphate + 0.651644 2-Deoxyguanosine 5-triphosphate + 1.21555 2-Deoxythymidine 5-triphosphate → DNA | cytosol | - | - | -
RNA pseudoreaction | 1.02743 ATP + 1.07564 Uridine triphosphate + 0.870906 Cytidine triphosphate + 0.710192 Guanosine triphosphate → RNA | cytosol | - | - | -
lipid pseudoreaction | 1368.47 Malonyl-acyl-carrier-protein [chloroplast] → lipid [cytosol] | several | - | - | -
H/Na translocation (reversible) | H+ [chloroplast] + Sodium [cytosol] → H+ [cytosol] + Sodium [chloroplast] | several | - | NHD1 [AT3G19490] | -
Pi/H translocation (reversible) | H+ [chloroplast] + Orthophosphate [cytosol] → Orthophosphate [chloroplast] + H+ [cytosol] | several | - | PHT2;1 [AT3G26570] or PHT4;2 [AT2G38060] or ANTR2 [AT4G00370] or PHT4;5 [AT5G20380] or PHT4;3 [AT3G46980] | -
Pi/H translocation (reversible) | H+ [cytosol] + Orthophosphate [mitochondrion] → Orthophosphate [cytosol] + H+ [mitochondrion] | several | - | PHT3;1 [AT5G14040] or PHT3;2 [AT3G48850] | -
mitochondrial uncoupling protein (proton translocating) (reversible) | H+ [cytosol] → H+ [mitochondrion] | several | - | PUMP1 [AT3G54110] or UCP2 [AT5G58970] or AT5G19760 | -
nicotinamide adenine dinucleotide carrier (reversible) | NADH [cytosol] + NAD+ [peroxisome] → NAD+ [cytosol] + NADH [peroxisome] | several | - | PXN [AT2G39970] | -
ATPase (arm) | 4 H+ [lumen] + ADP [chloroplast] + Orthophosphate [chloroplast] → pmet_ATPase [lumen] | several | - | (atpA [ATCG00120] and atpB [ATCG00480] and ATPC1 [AT4G04640] and ATPD [AT4G09650] and atpE [ATCG00470] and atpI [ATCG00150] and atpF [ATCG00130] and atpH [ATCG00140]) or (atpA [ATCG00120] and atpB [ATCG00480] and ATPC2 [AT1G15700] and ATPD [AT4G09650] and atpE [ATCG00470] and atpI [ATCG00150] and atpF [ATCG00130] and atpH [ATCG00140]) | -
ATPase (No1) | pmet_ATPase [lumen] + 6.1866e-07 prot_P09468 [cytosol] + 6.1866e-07 prot_P19366 [cytosol] + 6.1866e-07 prot_P56757 [cytosol] + 6.1866e-07 prot_P56758 [cytosol] + 6.1866e-07 prot_P56759 [cytosol] + 6.1866e-07 prot_P56760 [cytosol] + 6.1866e-07 prot_Q01908 [cytosol] + 6.1866e-07 prot_Q9SSS9 [cytosol] → H2O [chloroplast] + 3 H+ [chloroplast] + ATP [chloroplast] | several | - | atpA [ATCG00120] and atpB [ATCG00480] and ATPC1 [AT4G04640] and ATPD [AT4G09650] and atpE [ATCG00470] and atpI [ATCG00150] and atpF [ATCG00130] and atpH [ATCG00140] | -
ATPase (No2) | pmet_ATPase [lumen] + 6.1866e-07 prot_P09468 [cytosol] + 6.1866e-07 prot_P19366 [cytosol] + 6.1866e-07 prot_P56757 [cytosol] + 6.1866e-07 prot_P56758 [cytosol] + 6.1866e-07 prot_P56759 [cytosol] + 6.1866e-07 prot_P56760 [cytosol] + 6.1866e-07 prot_Q9SSS9 [cytosol] + 6.1866e-07 prot_Q01909 [cytosol] → H2O [chloroplast] + 3 H+ [chloroplast] + ATP [chloroplast] | several | - | atpA [ATCG00120] and atpB [ATCG00480] and ATPC2 [AT1G15700] and ATPD [AT4G09650] and atpE [ATCG00470] and atpI [ATCG00150] and atpF [ATCG00130] and atpH [ATCG00140] | -
ATP synthase (arm) | ADP [mitochondrion] + Orthophosphate [mitochondrion] + 3 H+ [intermembraneSpace] → pmet_cplx5 [mitochondrion] | several | - | (atp1 [ATMG01190] and AT5G08670 and ATP3 [AT2G33040] and ATP5 [AT5G13450] and AT1G51650 and ATP6-1 [ATMG00410] and AtMg00640 [ATMG00640] and ATP9 [ATMG01080] and ATPQ [AT3G52300]) or (atp1 [ATMG01190] and AT5G08690 and ATP3 [AT2G33040] and ATP5 [AT5G13450] and AT1G51650 and ATP6-1 [ATMG00410] and AtMg00640 [ATMG00640] and ATP9 [ATMG01080] and ATPQ [AT3G52300]) or (atp1 [ATMG01190] and AT5G08680 and ATP3 [AT2G33040] and ATP5 [AT5G13450] and AT1G51650 and ATP6-1 [ATMG00410] and AtMg00640 [ATMG00640] and ATP9 [ATMG01080] and ATPQ [AT3G52300]) or (atp1 [ATMG01190] and AT5G08670 and ATP3 [AT2G33040] and AT5G47030 and AT1G51650 and ATP6-1 [ATMG00410] and AtMg00640 [ATMG00640] and ATP9 [ATMG01080] and ATPQ [AT3G52300]) or (atp1 [ATMG01190] and AT5G08690 and ATP3 [AT2G33040] and AT5G47030 and AT1G51650 and ATP6-1 [ATMG00410] and AtMg00640 [ATMG00640] and ATP9 [ATMG01080] and ATPQ [AT3G52300]) or (atp1 [ATMG01190] and AT5G08680 and ATP3 [AT2G33040] and AT5G47030 and AT1G51650 and ATP6-1 [ATMG00410] and AtMg00640 [ATMG00640] and ATP9 [ATMG01080] and ATPQ [AT3G52300]) or (atp1 [ATMG01190] and AT5G08670 and ATP3 [AT2G33040] and ATP5 [AT5G13450] and AT1G51650 and ATP6-2 [ATMG01170] and AtMg00640 [ATMG00640] and ATP9 [ATMG01080] and ATPQ [AT3G52300]) or (atp1 [ATMG01190] and AT5G08690 and ATP3 [AT2G33040] and ATP5 [AT5G13450] and AT1G51650 and ATP6-2 [ATMG01170] and AtMg00640 [ATMG00640] and ATP9 [ATMG01080] and ATPQ [AT3G52300]) or (atp1 [ATMG01190] and AT5G08680 and ATP3 [AT2G33040] and ATP5 [AT5G13450] and AT1G51650 and ATP6-2 [ATMG01170] and AtMg00640 [ATMG00640] and ATP9 [ATMG01080] and ATPQ [AT3G52300]) or (atp1 [ATMG01190] and AT5G08670 and ATP3 [AT2G33040] and AT5G47030 and AT1G51650 and ATP6-2 [ATMG01170] and AtMg00640 [ATMG00640] and ATP9 [ATMG01080] and ATPQ [AT3G52300]) or (atp1 [ATMG01190] and AT5G08690 and ATP3 [AT2G33040] and AT5G47030 and AT1G51650 and ATP6-2 [ATMG01170] and AtMg00640 [ATMG00640] and ATP9 [ATMG01080] and ATPQ [AT3G52300]) or (atp1 [ATMG01190] and AT5G08680 and ATP3 [AT2G33040] and AT5G47030 and AT1G51650 and ATP6-2 [ATMG01170] and AtMg00640 [ATMG00640] and ATP9 [ATMG01080] and ATPQ [AT3G52300]) or (atp1 [ATMG01190] and AT5G08670 and ATP3 [AT2G33040] and ATP5 [AT5G13450] and AT1G51650 and ATP6-1 [ATMG00410] and YMF19 [ATMG00480] and ATP9 [ATMG01080] and ATPQ [AT3G52300]) or (atp1 [ATMG01190] and AT5G08690 and ATP3 [AT2G33040] and ATP5 [AT5G13450] and AT1G51650 and ATP6-1 [ATMG00410] and YMF19 [ATMG00480] and ATP9 [ATMG01080] and ATPQ [AT3G52300]) or (atp1 [ATMG01190] and AT5G08680 and ATP3 [AT2G33040] and ATP5 [AT5G13450] and AT1G51650 and ATP6-1 [ATMG00410] and YMF19 [ATMG00480] and ATP9 [ATMG01080] and ATPQ [AT3G52300]) or (atp1 [ATMG01190] and AT5G08670 and ATP3 [AT2G33040] and AT5G47030 and AT1G51650 and ATP6-1 [ATMG00410] and YMF19 [ATMG00480] and ATP9 [ATMG01080] and ATPQ [AT3G52300]) or (atp1 [ATMG01190] and AT5G08690 and ATP3 [AT2G33040] and AT5G47030 and AT1G51650 and ATP6-1 [ATMG00410] and YMF19 [ATMG00480] and ATP9 [ATMG01080] and ATPQ [AT3G52300]) or (atp1 [ATMG01190] and AT5G08680 and ATP3 [AT2G33040] and AT5G47030 and AT1G51650 and ATP6-1 [ATMG00410] and YMF19 [ATMG00480] and ATP9 [ATMG01080] and ATPQ [AT3G52300]) or (atp1 [ATMG01190] and AT5G08670 and ATP3 [AT2G33040] and ATP5 [AT5G13450] and AT1G51650 and ATP6-2 [ATMG01170] and YMF19 [ATMG00480] and ATP9 [ATMG01080] and ATPQ [AT3G52300]) or (atp1 [ATMG01190] and AT5G08690 and ATP3 [AT2G33040] and ATP5 [AT5G13450] and AT1G51650 and ATP6-2 [ATMG01170] and YMF19 [ATMG00480] and ATP9 [ATMG01080] and ATPQ [AT3G52300]) or (atp1 [ATMG01190] and AT5G08680 and ATP3 [AT2G33040] and ATP5 [AT5G13450] and AT1G51650 and ATP6-2 [ATMG01170] and YMF19 [ATMG00480] and ATP9 [ATMG01080] and ATPQ [AT3G52300]) or (atp1 [ATMG01190] and AT5G08670 and ATP3 [AT2G33040] and AT5G47030 and AT1G51650 and ATP6-2 [ATMG01170] and YMF19 [ATMG00480] and ATP9 [ATMG01080] and ATPQ [AT3G52300]) or (atp1 [ATMG01190] and AT5G08690 and ATP3 [AT2G33040] and AT5G47030 and AT1G51650 and ATP6-2 [ATMG01170] and YMF19 [ATMG00480] and ATP9 [ATMG01080] and ATPQ [AT3G52300]) or (atp1 [ATMG01190] and AT5G08680 and ATP3 [AT2G33040] and AT5G47030 and AT1G51650 and ATP6-2 [ATMG01170] and YMF19 [ATMG00480] and ATP9 [ATMG01080] and ATPQ [AT3G52300]) or (atp1 [ATMG01190] and AT5G08670 and ATP3 [AT2G33040] and ATP5 [AT5G13450] and AT1G51650 and ATP6-1 [ATMG00410] and AtMg00640 [ATMG00640] and AT2G07671 and ATPQ [AT3G52300]) or (atp1 [ATMG01190] and AT5G08690 and ATP3 [AT2G33040] and ATP5 [AT5G13450] and AT1G51650 and ATP6-1 [ATMG00410] and AtMg00640 [ATMG00640] and AT2G07671 and ATPQ [AT3G52300]) or (atp1 [ATMG01190] and AT5G08680 and ATP3 [AT2G33040] and ATP5 [AT5G13450] and AT1G51650 and ATP6-1 [ATMG00410] and AtMg00640 [ATMG00640] and AT2G07671 and ATPQ [AT3G52300]) or (atp1 [ATMG01190] and AT5G08670 and ATP3 [AT2G33040] and AT5G47030 and AT1G51650 and ATP6-1 [ATMG00410] and AtMg00640 [ATMG00640] and AT2G07671 and ATPQ [AT3G52300]) or (atp1 [ATMG01190] and AT5G08690 and ATP3 [AT2G33040] and AT5G47030 and AT1G51650 and ATP6-1 [ATMG00410] and AtMg00640 [ATMG00640] and AT2G07671 and ATPQ [AT3G52300]) or (atp1 [ATMG01190] and AT5G08680 and ATP3 [AT2G33040] and AT5G47030 and AT1G51650 and ATP6-1 [ATMG00410] and AtMg00640 [ATMG00640] and AT2G07671 and ATPQ [AT3G52300]) or (atp1 [ATMG01190] and AT5G08670 and ATP3 [AT2G33040] and ATP5 [AT5G13450] and AT1G51650 and ATP6-2 [ATMG01170] and AtMg00640 [ATMG00640] and AT2G07671 and ATPQ [AT3G52300]) or (atp1 [ATMG01190] and AT5G08690 and ATP3 [AT2G33040] and ATP5 [AT5G13450] and AT1G51650 and ATP6-2 [ATMG01170] and AtMg00640 [ATMG00640] and AT2G07671 and ATPQ [AT3G52300]) or (atp1 [ATMG01190] and AT5G08680 and ATP3 [AT2G33040] and ATP5 [AT5G13450] and AT1G51650 and ATP6-2 [ATMG01170] and AtMg00640 [ATMG00640] and AT2G07671 and ATPQ [AT3G52300]) or (atp1 [ATMG01190] and AT5G08670 and ATP3 [AT2G33040] and AT5G47030 and AT1G51650 and ATP6-2 [ATMG01170] and AtMg00640 [ATMG00640] and AT2G07671 and ATPQ [AT3G52300]) or (atp1 [ATMG01190] and AT5G08690 and ATP3 [AT2G33040] and AT5G47030 and AT1G51650 and ATP6-2 [ATMG01170] and AtMg00640 [ATMG00640] and AT2G07671 and ATPQ [AT3G52300]) or (atp1 [ATMG01190] and AT5G08680 and ATP3 [AT2G33040] and AT5G47030 and AT1G51650 and ATP6-2 [ATMG01170] and AtMg00640 [ATMG00640] and AT2G07671 and ATPQ [AT3G52300]) or (atp1 [ATMG01190] and AT5G08670 and ATP3 [AT2G33040] and ATP5 [AT5G13450] and AT1G51650 and ATP6-1 [ATMG00410] and YMF19 [ATMG00480] and AT2G07671 and ATPQ [AT3G52300]) or (atp1 [ATMG01190] and AT5G08690 and ATP3 [AT2G33040] and ATP5 [AT5G13450] and AT1G51650 and ATP6-1 [ATMG00410] and YMF19 [ATMG00480] and AT2G07671 and ATPQ [AT3G52300]) or (atp1 [ATMG01190] and AT5G08680 and ATP3 [AT2G33040] and ATP5 [AT5G13450] and AT1G51650 and ATP6-1 [ATMG00410] and YMF19 [ATMG00480] and AT2G07671 and ATPQ [AT3G52300]) or (atp1 [ATMG01190] and AT5G08670 and ATP3 [AT2G33040] and AT5G47030 and AT1G51650 and ATP6-1 [ATMG00410] and YMF19 [ATMG00480] and AT2G07671 and ATPQ [AT3G52300]) or (atp1 [ATMG01190] and AT5G08690 and ATP3 [AT2G33040] and AT5G47030 and AT1G51650 and ATP6-1 [ATMG00410] and YMF19 [ATMG00480] and AT2G07671 and ATPQ [AT3G52300]) or (atp1 [ATMG01190] and AT5G08680 and ATP3 [AT2G33040] and AT5G47030 and AT1G51650 and ATP6-1 [ATMG00410] and YMF19 [ATMG00480] and AT2G07671 and ATPQ [AT3G52300]) or (atp1 [ATMG01190] and AT5G08670 and ATP3 [AT2G33040] and ATP5 [AT5G13450] and AT1G51650 and ATP6-2 [ATMG01170] and YMF19 [ATMG00480] and AT2G07671 and ATPQ [AT3G52300]) or (atp1 [ATMG01190] and AT5G08690 and ATP3 [AT2G33040] and ATP5 [AT5G13450] and AT1G51650 and ATP6-2 [ATMG01170] and YMF19 [ATMG00480] and AT2G07671 and ATPQ [AT3G52300]) or (atp1 [ATMG01190] and AT5G08680 and ATP3 [AT2G33040] and ATP5 [AT5G13450] and AT1G51650 and ATP6-2 [ATMG01170] and YMF19 [ATMG00480] and AT2G07671 and ATPQ [AT3G52300]) or (atp1 [ATMG01190] and AT5G08670 and ATP3 [AT2G33040] and AT5G47030 and AT1G51650 and ATP6-2 [ATMG01170] and YMF19 [ATMG00480] and AT2G07671 and ATPQ [AT3G52300]) or (atp1 [ATMG01190] and AT5G08690 and ATP3 [AT2G33040] and AT5G47030 and AT1G51650 and ATP6-2 [ATMG01170] and YMF19 [ATMG00480] and AT2G07671 and ATPQ [AT3G52300]) or (atp1 [ATMG01190] and AT5G08680 and ATP3 [AT2G33040] and AT5G47030 and AT1G51650 and ATP6-2 [ATMG01170] and YMF19 [ATMG00480] and AT2G07671 and ATPQ [AT3G52300]) | -
ATP synthase (No1) | pmet_cplx5 [mitochondrion] + 6.1866e-07 prot_P60112 [cytosol] + 6.1866e-07 prot_P83483 [cytosol] + 6.1866e-07 prot_P92549 [cytosol] + 6.1866e-07 prot_Q04613 [cytosol] + 6.1866e-07 prot_Q96250 [cytosol] + 6.1866e-07 prot_Q96251 [cytosol] + 6.1866e-07 prot_Q96253 [cytosol] + 6.1866e-07 prot_Q9FT52 [cytosol] → 2 H+ [mitochondrion] + H2O [mitochondrion] + ATP [mitochondrion] | several | - | atp1 [ATMG01190] and AT5G08670 and ATP3 [AT2G33040] and ATP5 [AT5G13450] and AT1G51650 and AtMg00640 [ATMG00640] and ATP9 [ATMG01080] and ATPQ [AT3G52300] | -
ATP synthase (No2) | pmet_cplx5 [mitochondrion] + 6.1866e-07 prot_P60112 [cytosol] + 6.1866e-07 prot_P92549 [cytosol] + 6.1866e-07 prot_Q04613 [cytosol] + 6.1866e-07 prot_Q96250 [cytosol] + 6.1866e-07 prot_Q96251 [cytosol] + 6.1866e-07 prot_Q96253 [cytosol] + 6.1866e-07 prot_Q9FT52 [cytosol] + 6.1866e-07 prot_P83484 [cytosol] → 2 H+ [mitochondrion] + H2O [mitochondrion] + ATP [mitochondrion] | several | - | atp1 [ATMG01190] and AT5G08690 and ATP3 [AT2G33040] and ATP5 [AT5G13450] and AT1G51650 and AtMg00640 [ATMG00640] and ATP9 [ATMG01080] and ATPQ [AT3G52300] | -
ATP synthase (No3) | pmet_cplx5 [mitochondrion] + 6.1866e-07 prot_P60112 [cytosol] + 6.1866e-07 prot_P92549 [cytosol] + 6.1866e-07 prot_Q04613 [cytosol] + 6.1866e-07 prot_Q96250 [cytosol] + 6.1866e-07 prot_Q96251 [cytosol] + 6.1866e-07 prot_Q96253 [cytosol] + 6.1866e-07 prot_Q9FT52 [cytosol] + 6.1866e-07 prot_Q9C5A9 [cytosol] → 2 H+ [mitochondrion] + H2O [mitochondrion] + ATP [mitochondrion] | several | - | atp1 [ATMG01190] and AT5G08680 and ATP3 [AT2G33040] and ATP5 [AT5G13450] and AT1G51650 and AtMg00640 [ATMG00640] and ATP9 [ATMG01080] and ATPQ [AT3G52300] | -
ATP synthase (No4) | pmet_cplx5 [mitochondrion] + 6.1866e-07 prot_P60112 [cytosol] + 6.1866e-07 prot_P83483 [cytosol] + 6.1866e-07 prot_P92549 [cytosol] + 6.1866e-07 prot_Q04613 [cytosol] + 6.1866e-07 prot_Q96250 [cytosol] + 6.1866e-07 prot_Q96253 [cytosol] + 6.1866e-07 prot_Q9FT52 [cytosol] + 6.1866e-07 prot_Q96252 [cytosol] → 2 H+ [mitochondrion] + H2O [mitochondrion] + ATP [mitochondrion] | several | - | atp1 [ATMG01190] and AT5G08670 and ATP3 [AT2G33040] and AT5G47030 and AT1G51650 and AtMg00640 [ATMG00640] and ATP9 [ATMG01080] and ATPQ [AT3G52300] | -
ATP synthase (No5) | pmet_cplx5 [mitochondrion] + 6.1866e-07 prot_P60112 [cytosol] + 6.1866e-07 prot_P92549 [cytosol] + 6.1866e-07 prot_Q04613 [cytosol] + 6.1866e-07 prot_Q96250 [cytosol] + 6.1866e-07 prot_Q96253 [cytosol] + 6.1866e-07 prot_Q9FT52 [cytosol] + 6.1866e-07 prot_P83484 [cytosol] + 6.1866e-07 prot_Q96252 [cytosol] → 2 H+ [mitochondrion] + H2O [mitochondrion] + ATP [mitochondrion] | several | - | atp1 [ATMG01190] and AT5G08690 and ATP3 [AT2G33040] and AT5G47030 and AT1G51650 and AtMg00640 [ATMG00640] and ATP9 [ATMG01080] and ATPQ [AT3G52300] | -
ATP synthase (No6) | pmet_cplx5 [mitochondrion] + 6.1866e-07 prot_P60112 [cytosol] + 6.1866e-07 prot_P92549 [cytosol] + 6.1866e-07 prot_Q04613 [cytosol] + 6.1866e-07 prot_Q96250 [cytosol] + 6.1866e-07 prot_Q96253 [cytosol] + 6.1866e-07 prot_Q9FT52 [cytosol] + 6.1866e-07 prot_Q9C5A9 [cytosol] + 6.1866e-07 prot_Q96252 [cytosol] → 2 H+ [mitochondrion] + H2O [mitochondrion] + ATP [mitochondrion] | several | - | atp1 [ATMG01190] and AT5G08680 and ATP3 [AT2G33040] and AT5G47030 and AT1G51650 and AtMg00640 [ATMG00640] and ATP9 [ATMG01080] and ATPQ [AT3G52300] | -
ATP synthase (No7) | pmet_cplx5 [mitochondrion] + 6.1866e-07 prot_P60112 [cytosol] + 6.1866e-07 prot_P83483 [cytosol] + 6.1866e-07 prot_P92549 [cytosol] + 6.1866e-07 prot_Q04613 [cytosol] + 6.1866e-07 prot_Q96250 [cytosol] + 6.1866e-07 prot_Q96251 [cytosol] + 6.1866e-07 prot_Q96253 [cytosol] + 6.1866e-07 prot_Q9FT52 [cytosol] + 6.1866e-07 prot_P92547 [cytosol] → 2 H+ [mitochondrion] + H2O [mitochondrion] + ATP [mitochondrion] | several | - | atp1 [ATMG01190] and AT5G08670 and ATP3 [AT2G33040] and ATP5 [AT5G13450] and AT1G51650 and ATP6-2 [ATMG01170] and AtMg00640 [ATMG00640] and ATP9 [ATMG01080] and ATPQ [AT3G52300] | -
ATP synthase (No8) | pmet_cplx5 [mitochondrion] + 6.1866e-07 prot_P60112 [cytosol] + 6.1866e-07 prot_P92549 [cytosol] + 6.1866e-07 prot_Q04613 [cytosol] + 6.1866e-07 prot_Q96250 [cytosol] + 6.1866e-07 prot_Q96251 [cytosol] + 6.1866e-07 prot_Q96253 [cytosol] + 6.1866e-07 prot_Q9FT52 [cytosol] + 6.1866e-07 prot_P83484 [cytosol] + 6.1866e-07 prot_P92547 [cytosol] → 2 H+ [mitochondrion] + H2O [mitochondrion] + ATP [mitochondrion] | several | - | atp1 [ATMG01190] and AT5G08690 and ATP3 [AT2G33040] and ATP5 [AT5G13450] and AT1G51650 and ATP6-2 [ATMG01170] and AtMg00640 [ATMG00640] and ATP9 [ATMG01080] and ATPQ [AT3G52300] | -
ATP synthase (No9) | pmet_cplx5 [mitochondrion] + 6.1866e-07 prot_P60112 [cytosol] + 6.1866e-07 prot_P92549 [cytosol] + 6.1866e-07 prot_Q04613 [cytosol] + 6.1866e-07 prot_Q96250 [cytosol] + 6.1866e-07 prot_Q96251 [cytosol] + 6.1866e-07 prot_Q96253 [cytosol] + 6.1866e-07 prot_Q9FT52 [cytosol] + 6.1866e-07 prot_Q9C5A9 [cytosol] + 6.1866e-07 prot_P92547 [cytosol] → 2 H+ [mitochondrion] + H2O [mitochondrion] + ATP [mitochondrion] | several | - | atp1 [ATMG01190] and AT5G08680 and ATP3 [AT2G33040] and ATP5 [AT5G13450] and AT1G51650 and ATP6-2 [ATMG01170] and AtMg00640 [ATMG00640] and ATP9 [ATMG01080] and ATPQ [AT3G52300] | -
ATP synthase (No10) | pmet_cplx5 [mitochondrion] + 6.1866e-07 prot_P60112 [cytosol] + 6.1866e-07 prot_P83483 [cytosol] + 6.1866e-07 prot_P92549 [cytosol] + 6.1866e-07 prot_Q04613 [cytosol] + 6.1866e-07 prot_Q96250 [cytosol] + 6.1866e-07 prot_Q96253 [cytosol] + 6.1866e-07 prot_Q9FT52 [cytosol] + 6.1866e-07 prot_Q96252 [cytosol] + 6.1866e-07 prot_P92547 [cytosol] → 2 H+ [mitochondrion] + H2O [mitochondrion] + ATP [mitochondrion] | several | - | atp1 [ATMG01190] and AT5G08670 and ATP3 [AT2G33040] and AT5G47030 and AT1G51650 and ATP6-2 [ATMG01170] and AtMg00640 [ATMG00640] and ATP9 [ATMG01080] and ATPQ [AT3G52300] | -
ATP synthase (No11) | pmet_cplx5 [mitochondrion] + 6.1866e-07 prot_P60112 [cytosol] + 6.1866e-07 prot_P92549 [cytosol] + 6.1866e-07 prot_Q04613 [cytosol] + 6.1866e-07 prot_Q96250 [cytosol] + 6.1866e-07 prot_Q96253 [cytosol] + 6.1866e-07 prot_Q9FT52 [cytosol] + 6.1866e-07 prot_P83484 [cytosol] + 6.1866e-07 prot_Q96252 [cytosol] + 6.1866e-07 prot_P92547 [cytosol] → 2 H+ [mitochondrion] + H2O [mitochondrion] + ATP [mitochondrion] | several | - | atp1 [ATMG01190] and AT5G08690 and ATP3 [AT2G33040] and AT5G47030 and AT1G51650 and ATP6-2 [ATMG01170] and AtMg00640 [ATMG00640] and ATP9 [ATMG01080] and ATPQ [AT3G52300] | -
ATP synthase (No12) | pmet_cplx5 [mitochondrion] + 6.1866e-07 prot_P60112 [cytosol] + 6.1866e-07 prot_P92549 [cytosol] + 6.1866e-07 prot_Q04613 [cytosol] + 6.1866e-07 prot_Q96250 [cytosol] + 6.1866e-07 prot_Q96253 [cytosol] + 6.1866e-07 prot_Q9FT52 [cytosol] + 6.1866e-07 prot_Q9C5A9 [cytosol] + 6.1866e-07 prot_Q96252 [cytosol] + 6.1866e-07 prot_P92547 [cytosol] → 2 H+ [mitochondrion] + H2O [mitochondrion] + ATP [mitochondrion] | several | - | atp1 [ATMG01190] and AT5G08680 and ATP3 [AT2G33040] and AT5G47030 and AT1G51650 and ATP6-2 [ATMG01170] and AtMg00640 [ATMG00640] and ATP9 [ATMG01080] and ATPQ [AT3G52300] | -
ATP synthase (No13) | pmet_cplx5 [mitochondrion] + 6.1866e-07 prot_P60112 [cytosol] + 6.1866e-07 prot_P83483 [cytosol] + 6.1866e-07 prot_P92549 [cytosol] + 6.1866e-07 prot_Q96250 [cytosol] + 6.1866e-07 prot_Q96251 [cytosol] + 6.1866e-07 prot_Q96253 [cytosol] + 6.1866e-07 prot_Q9FT52 [cytosol] → 2 H+ [mitochondrion] + H2O [mitochondrion] + ATP [mitochondrion] | several | - | atp1 [ATMG01190] and AT5G08670 and ATP3 [AT2G33040] and ATP5 [AT5G13450] and AT1G51650 and ATP9 [ATMG01080] and ATPQ [AT3G52300] | -
ATP synthase (No14) | pmet_cplx5 [mitochondrion] + 6.1866e-07 prot_P60112 [cytosol] + 6.1866e-07 prot_P92549 [cytosol] + 6.1866e-07 prot_Q96250 [cytosol] + 6.1866e-07 prot_Q96251 [cytosol] + 6.1866e-07 prot_Q96253 [cytosol] + 6.1866e-07 prot_Q9FT52 [cytosol] + 6.1866e-07 prot_P83484 [cytosol] → 2 H+ [mitochondrion] + H2O [mitochondrion] + ATP [mitochondrion] | several | - | atp1 [ATMG01190] and AT5G08690 and ATP3 [AT2G33040] and ATP5 [AT5G13450] and AT1G51650 and ATP9 [ATMG01080] and ATPQ [AT3G52300] | -
ATP synthase (No15) | pmet_cplx5 [mitochondrion] + 6.1866e-07 prot_P60112 [cytosol] + 6.1866e-07 prot_P92549 [cytosol] + 6.1866e-07 prot_Q96250 [cytosol] + 6.1866e-07 prot_Q96251 [cytosol] + 6.1866e-07 prot_Q96253 [cytosol] + 6.1866e-07 prot_Q9FT52 [cytosol] + 6.1866e-07 prot_Q9C5A9 [cytosol] → 2 H+ [mitochondrion] + H2O [mitochondrion] + ATP [mitochondrion] | several | - | atp1 [ATMG01190] and AT5G08680 and ATP3 [AT2G33040] and ATP5 [AT5G13450] and AT1G51650 and ATP9 [ATMG01080] and ATPQ [AT3G52300] | -
ATP synthase (No16) | pmet_cplx5 [mitochondrion] + 6.1866e-07 prot_P60112 [cytosol] + 6.1866e-07 prot_P83483 [cytosol] + 6.1866e-07 prot_P92549 [cytosol] + 6.1866e-07 prot_Q96250 [cytosol] + 6.1866e-07 prot_Q96253 [cytosol] + 6.1866e-07 prot_Q9FT52 [cytosol] + 6.1866e-07 prot_Q96252 [cytosol] → 2 H+ [mitochondrion] + H2O [mitochondrion] + ATP [mitochondrion] | several | - | atp1 [ATMG01190] and AT5G08670 and ATP3 [AT2G33040] and AT5G47030 and AT1G51650 and ATP9 [ATMG01080] and ATPQ [AT3G52300] | -
ATP synthase (No17) | pmet_cplx5 [mitochondrion] + 6.1866e-07 prot_P60112 [cytosol] + 6.1866e-07 prot_P92549 [cytosol] + 6.1866e-07 prot_Q96250 [cytosol] + 6.1866e-07 prot_Q96253 [cytosol] + 6.1866e-07 prot_Q9FT52 [cytosol] + 6.1866e-07 prot_P83484 [cytosol] + 6.1866e-07 prot_Q96252 [cytosol] → 2 H+ [mitochondrion] + H2O [mitochondrion] + ATP [mitochondrion] | several | - | atp1 [ATMG01190] and AT5G08690 and ATP3 [AT2G33040] and AT5G47030 and AT1G51650 and ATP9 [ATMG01080] and ATPQ [AT3G52300] | -
ATP synthase (No18) | pmet_cplx5 [mitochondrion] + 6.1866e-07 prot_P60112 [cytosol] + 6.1866e-07 prot_P92549 [cytosol] + 6.1866e-07 prot_Q96250 [cytosol] + 6.1866e-07 prot_Q96253 [cytosol] + 6.1866e-07 prot_Q9FT52 [cytosol] + 6.1866e-07 prot_Q9C5A9 [cytosol] + 6.1866e-07 prot_Q96252 [cytosol] → 2 H+ [mitochondrion] + H2O [mitochondrion] + ATP [mitochondrion] | several | - | atp1 [ATMG01190] and AT5G08680 and ATP3 [AT2G33040] and AT5G47030 and AT1G51650 and ATP9 [ATMG01080] and ATPQ [AT3G52300] | -
ATP synthase (No19) | pmet_cplx5 [mitochondrion] + 6.1866e-07 prot_P60112 [cytosol] + 6.1866e-07 prot_P83483 [cytosol] + 6.1866e-07 prot_P92549 [cytosol] + 6.1866e-07 prot_Q96250 [cytosol] + 6.1866e-07 prot_Q96251 [cytosol] + 6.1866e-07 prot_Q96253 [cytosol] + 6.1866e-07 prot_Q9FT52 [cytosol] + 6.1866e-07 prot_P92547 [cytosol] → 2 H+ [mitochondrion] + H2O [mitochondrion] + ATP [mitochondrion] | several | - | atp1 [ATMG01190] and AT5G08670 and ATP3 [AT2G33040] and ATP5 [AT5G13450] and AT1G51650 and ATP6-2 [ATMG01170] and ATP9 [ATMG01080] and ATPQ [AT3G52300] | -
ATP synthase (No20) | pmet_cplx5 [mitochondrion] + 6.1866e-07 prot_P60112 [cytosol] + 6.1866e-07 prot_P92549 [cytosol] + 6.1866e-07 prot_Q96250 [cytosol] + 6.1866e-07 prot_Q96251 [cytosol] + 6.1866e-07 prot_Q96253 [cytosol] + 6.1866e-07 prot_Q9FT52 [cytosol] + 6.1866e-07 prot_P83484 [cytosol] + 6.1866e-07 prot_P92547 [cytosol] → 2 H+ [mitochondrion] + H2O [mitochondrion] + ATP [mitochondrion] | several | - | atp1 [ATMG01190] and AT5G08690 and ATP3 [AT2G33040] and ATP5 [AT5G13450] and AT1G51650 and ATP6-2 [ATMG01170] and ATP9 [ATMG01080] and ATPQ [AT3G52300] | -
ATP synthase (No21) | pmet_cplx5 [mitochondrion] + 6.1866e-07 prot_P60112 [cytosol] + 6.1866e-07 prot_P92549 [cytosol] + 6.1866e-07 prot_Q96250 [cytosol] + 6.1866e-07 prot_Q96251 [cytosol] + 6.1866e-07 prot_Q96253 [cytosol] + 6.1866e-07 prot_Q9FT52 [cytosol] + 6.1866e-07 prot_Q9C5A9 [cytosol] + 6.1866e-07 prot_P92547 [cytosol] → 2 H+ [mitochondrion] + H2O [mitochondrion] + ATP [mitochondrion] | several | - | atp1 [ATMG01190] and AT5G08680 and ATP3 [AT2G33040] and ATP5 [AT5G13450] and AT1G51650 and ATP6-2 [ATMG01170] and ATP9 [ATMG01080] and ATPQ [AT3G52300] | -
ATP synthase (No22) | pmet_cplx5 [mitochondrion] + 6.1866e-07 prot_P60112 [cytosol] + 6.1866e-07 prot_P83483 [cytosol] + 6.1866e-07 prot_P92549 [cytosol] + 6.1866e-07 prot_Q96250 [cytosol] + 6.1866e-07 prot_Q96253 [cytosol] + 6.1866e-07 prot_Q9FT52 [cytosol] + 6.1866e-07 prot_Q96252 [cytosol] + 6.1866e-07 prot_P92547 [cytosol] → 2 H+ [mitochondrion] + H2O [mitochondrion] + ATP [mitochondrion] | several | - | atp1 [ATMG01190] and AT5G08670 and ATP3 [AT2G33040] and AT5G47030 and AT1G51650 and ATP6-2 [ATMG01170] and ATP9 [ATMG01080] and ATPQ [AT3G52300] | -
ATP synthase (No23) | pmet_cplx5 [mitochondrion] + 6.1866e-07 prot_P60112 [cytosol] + 6.1866e-07 prot_P92549 [cytosol] + 6.1866e-07 prot_Q96250 [cytosol] + 6.1866e-07 prot_Q96253 [cytosol] + 6.1866e-07 prot_Q9FT52 [cytosol] + 6.1866e-07 prot_P83484 [cytosol] + 6.1866e-07 prot_Q96252 [cytosol] + 6.1866e-07 prot_P92547 [cytosol] → 2 H+ [mitochondrion] + H2O [mitochondrion] + ATP [mitochondrion] | several | - | atp1 [ATMG01190] and AT5G08690 and ATP3 [AT2G33040] and AT5G47030 and AT1G51650 and ATP6-2 [ATMG01170] and ATP9 [ATMG01080] and ATPQ [AT3G52300] | -
ATP synthase (No24) | pmet_cplx5 [mitochondrion] + 6.1866e-07 prot_P60112 [cytosol] + 6.1866e-07 prot_P92549 [cytosol] + 6.1866e-07 prot_Q96250 [cytosol] + 6.1866e-07 prot_Q96253 [cytosol] + 6.1866e-07 prot_Q9FT52 [cytosol] + 6.1866e-07 prot_Q9C5A9 [cytosol] + 6.1866e-07 prot_Q96252 [cytosol] + 6.1866e-07 prot_P92547 [cytosol] → 2 H+ [mitochondrion] + H2O [mitochondrion] + ATP [mitochondrion] | several | - | atp1 [ATMG01190] and AT5G08680 and ATP3 [AT2G33040] and AT5G47030 and AT1G51650 and ATP6-2 [ATMG01170] and ATP9 [ATMG01080] and ATPQ [AT3G52300] | -
ATP synthase (No25) | pmet_cplx5 [mitochondrion] + 6.1866e-07 prot_P83483 [cytosol] + 6.1866e-07 prot_P92549 [cytosol] + 6.1866e-07 prot_Q04613 [cytosol] + 6.1866e-07 prot_Q96250 [cytosol] + 6.1866e-07 prot_Q96251 [cytosol] + 6.1866e-07 prot_Q96253 [cytosol] + 6.1866e-07 prot_Q9FT52 [cytosol] → 2 H+ [mitochondrion] + H2O [mitochondrion] + ATP [mitochondrion] | several | - | atp1 [ATMG01190] and AT5G08670 and ATP3 [AT2G33040] and ATP5 [AT5G13450] and AT1G51650 and AtMg00640 [ATMG00640] and ATPQ [AT3G52300] | -
ATP synthase (No26) | pmet_cplx5 [mitochondrion] + 6.1866e-07 prot_P92549 [cytosol] + 6.1866e-07 prot_Q04613 [cytosol] + 6.1866e-07 prot_Q96250 [cytosol] + 6.1866e-07 prot_Q96251 [cytosol] + 6.1866e-07 prot_Q96253 [cytosol] + 6.1866e-07 prot_Q9FT52 [cytosol] + 6.1866e-07 prot_P83484 [cytosol] → 2 H+ [mitochondrion] + H2O [mitochondrion] + ATP [mitochondrion] | several | - | atp1 [ATMG01190] and AT5G08690 and ATP3 [AT2G33040] and ATP5 [AT5G13450] and AT1G51650 and AtMg00640 [ATMG00640] and ATPQ [AT3G52300] | -
ATP synthase (No27) | pmet_cplx5 [mitochondrion] + 6.1866e-07 prot_P92549 [cytosol] + 6.1866e-07 prot_Q04613 [cytosol] + 6.1866e-07 prot_Q96250 [cytosol] + 6.1866e-07 prot_Q96251 [cytosol] + 6.1866e-07 prot_Q96253 [cytosol] + 6.1866e-07 prot_Q9FT52 [cytosol] + 6.1866e-07 prot_Q9C5A9 [cytosol] → 2 H+ [mitochondrion] + H2O [mitochondrion] + ATP [mitochondrion] | several | - | atp1 [ATMG01190] and AT5G08680 and ATP3 [AT2G33040] and ATP5 [AT5G13450] and AT1G51650 and AtMg00640 [ATMG00640] and ATPQ [AT3G52300] | -
ATP synthase (No28) | pmet_cplx5 [mitochondrion] + 6.1866e-07 prot_P83483 [cytosol] + 6.1866e-07 prot_P92549 [cytosol] + 6.1866e-07 prot_Q04613 [cytosol] + 6.1866e-07 prot_Q96250 [cytosol] + 6.1866e-07 prot_Q96253 [cytosol] + 6.1866e-07 prot_Q9FT52 [cytosol] + 6.1866e-07 prot_Q96252 [cytosol] → 2 H+ [mitochondrion] + H2O [mitochondrion] + ATP [mitochondrion] | several | - | atp1 [ATMG01190] and AT5G08670 and ATP3 [AT2G33040] and AT5G47030 and AT1G51650 and AtMg00640 [ATMG00640] and ATPQ [AT3G52300] | -
ATP synthase (No29) | pmet_cplx5 [mitochondrion] + 6.1866e-07 prot_P92549 [cytosol] + 6.1866e-07 prot_Q04613 [cytosol] + 6.1866e-07 prot_Q96250 [cytosol] + 6.1866e-07 prot_Q96253 [cytosol] + 6.1866e-07 prot_Q9FT52 [cytosol] + 6.1866e-07 prot_P83484 [cytosol] + 6.1866e-07 prot_Q96252 [cytosol] → 2 H+ [mitochondrion] + H2O [mitochondrion] + ATP [mitochondrion] | several | - | atp1 [ATMG01190] and AT5G08690 and ATP3 [AT2G33040] and AT5G47030 and AT1G51650 and AtMg00640 [ATMG00640] and ATPQ [AT3G52300] | -
ATP synthase (No30) | pmet_cplx5 [mitochondrion] + 6.1866e-07 prot_P92549 [cytosol] + 6.1866e-07 prot_Q04613 [cytosol] + 6.1866e-07 prot_Q96250 [cytosol] + 6.1866e-07 prot_Q96253 [cytosol] + 6.1866e-07 prot_Q9FT52 [cytosol] + 6.1866e-07 prot_Q9C5A9 [cytosol] + 6.1866e-07 prot_Q96252 [cytosol] → 2 H+ [mitochondrion] + H2O [mitochondrion] + ATP [mitochondrion] | several | - | atp1 [ATMG01190] and AT5G08680 and ATP3 [AT2G33040] and AT5G47030 and AT1G51650 and AtMg00640 [ATMG00640] and ATPQ [AT3G52300] | -
ATP synthase (No31) | pmet_cplx5 [mitochondrion] + 6.1866e-07 prot_P83483 [cytosol] + 6.1866e-07 prot_P92549 [cytosol] + 6.1866e-07 prot_Q04613 [cytosol] + 6.1866e-07 prot_Q96250 [cytosol] + 6.1866e-07 prot_Q96251 [cytosol] + 6.1866e-07 prot_Q96253 [cytosol] + 6.1866e-07 prot_Q9FT52 [cytosol] + 6.1866e-07 prot_P92547 [cytosol] → 2 H+ [mitochondrion] + H2O [mitochondrion] + ATP [mitochondrion] | several | - | atp1 [ATMG01190] and AT5G08670 and ATP3 [AT2G33040] and ATP5 [AT5G13450] and AT1G51650 and ATP6-2 [ATMG01170] and AtMg00640 [ATMG00640] and ATPQ [AT3G52300] | -
ATP synthase (No32) | pmet_cplx5 [mitochondrion] + 6.1866e-07 prot_P92549 [cytosol] + 6.1866e-07 prot_Q04613 [cytosol] + 6.1866e-07 prot_Q96250 [cytosol] + 6.1866e-07 prot_Q96251 [cytosol] + 6.1866e-07 prot_Q96253 [cytosol] + 6.1866e-07 prot_Q9FT52 [cytosol] + 6.1866e-07 prot_P83484 [cytosol] + 6.1866e-07 prot_P92547 [cytosol] → 2 H+ [mitochondrion] + H2O [mitochondrion] + ATP [mitochondrion] | several | - | atp1 [ATMG01190] and AT5G08690 and ATP3 [AT2G33040] and ATP5 [AT5G13450] and AT1G51650 and ATP6-2 [ATMG01170] and AtMg00640 [ATMG00640] and ATPQ [AT3G52300] | -
ATP synthase (No33) | pmet_cplx5 [mitochondrion] + 6.1866e-07 prot_P92549 [cytosol] + 6.1866e-07 prot_Q04613 [cytosol] + 6.1866e-07 prot_Q96250 [cytosol] + 6.1866e-07 prot_Q96251 [cytosol] + 6.1866e-07 prot_Q96253 [cytosol] + 6.1866e-07 prot_Q9FT52 [cytosol] + 6.1866e-07 prot_Q9C5A9 [cytosol] + 6.1866e-07 prot_P92547 [cytosol] → 2 H+ [mitochondrion] + H2O [mitochondrion] + ATP [mitochondrion] | several | - | atp1 [ATMG01190] and AT5G08680 and ATP3 [AT2G33040] and ATP5 [AT5G13450] and AT1G51650 and ATP6-2 [ATMG01170] and AtMg00640 [ATMG00640] and ATPQ [AT3G52300] | -
ATP synthase (No34) | pmet_cplx5 [mitochondrion] + 6.1866e-07 prot_P83483 [cytosol] + 6.1866e-07 prot_P92549 [cytosol] + 6.1866e-07 prot_Q04613 [cytosol] + 6.1866e-07 prot_Q96250 [cytosol] + 6.1866e-07 prot_Q96253 [cytosol] + 6.1866e-07 prot_Q9FT52 [cytosol] + 6.1866e-07 prot_Q96252 [cytosol] + 6.1866e-07 prot_P92547 [cytosol] → 2 H+ [mitochondrion] + H2O [mitochondrion] + ATP [mitochondrion] | several | - | atp1 [ATMG01190] and AT5G08670 and ATP3 [AT2G33040] and AT5G47030 and AT1G51650 and ATP6-2 [ATMG01170] and AtMg00640 [ATMG00640] and ATPQ [AT3G52300] | -
ATP synthase (No35) | pmet_cplx5 [mitochondrion] + 6.1866e-07 prot_P92549 [cytosol] + 6.1866e-07 prot_Q04613 [cytosol] + 6.1866e-07 prot_Q96250 [cytosol] + 6.1866e-07 prot_Q96253 [cytosol] + 6.1866e-07 prot_Q9FT52 [cytosol] + 6.1866e-07 prot_P83484 [cytosol] + 6.1866e-07 prot_Q96252 [cytosol] + 6.1866e-07 prot_P92547 [cytosol] → 2 H+ [mitochondrion] + H2O [mitochondrion] + ATP [mitochondrion] | several | - | atp1 [ATMG01190] and AT5G08690 and ATP3 [AT2G33040] and AT5G47030 and AT1G51650 and ATP6-2 [ATMG01170] and AtMg00640 [ATMG00640] and ATPQ [AT3G52300] | -